One subsystem of 1263763.3 (emmamglass/PATHGENN), a genome-scale metabolic model of Mycoplasmoides pneumoniae M1139: 19 reactions and 16 genes.
The model file names no subsystems; reactions are grouped by the subsystem or pathway that their identifiers have in BiGG, VMH, KEGG or MetaCyc, so a group may be only a fragment of its pathway.
Gene identifiers with a prefix, such as mpj:MPNE_0452, appear to be sequence matches in KEGG and can belong to other species.

1. Enzyme N6-(Dihydrolipoyl)Lysine:Nad+ Oxidoreductase; Dihydrolipoyl Dehydrogenase, EC 1.8.1.4
   Dihydrolipoamide-E + NAD <=> Enzyme N6-(lipoyl)lysine + NADH + H+  (cytosol)
   Genes: mpj:MPNE_0452

2. 2-Phospho-D-glycerate 2,3-phosphomutase, EC 5.4.2.1, 5.4.2.11, 5.4.2.12
   3-Phosphoglycerate <=> 2-Phospho-D-glycerate  (cytosol)
   Genes: mpm:MPNA6280

3. 14-3-2-protein, EC 4.2.1.11
   2-Phospho-D-glycerate <=> H2O + Phosphoenolpyruvate  (cytosol)
   Genes: mpn:MPN606

4. ATP:pyruvate 2-O-phosphotransferase, EC 2.7.1.40
   ADP + Phosphoenolpyruvate + H+ <=> ATP + Pyruvate  (cytosol)
   Genes: mpn:MPN303

5. pyruvate dehydrogenase E1 component alpha subunit, EC 1.2.4.1, 2.2.1.6, 4.1.1.1
   TPP + Pyruvate + H+ => 2-Hydroxyethyl-ThPP + CO2  (cytosol)
   Genes: mpn:MPN392 or mpn:MPN393

6. 2-(alpha-Hydroxyethyl)thiamine diphosphate:lipoamide, EC 1.2.4.1
   Lipoamide + 2-Hydroxyethyl-ThPP <=> TPP + S-Acetyldihydrolipoamide  (cytosol)
   Genes: mpn:MPN392 or mpn:MPN393

7. DIHYDLIPACETRANS-RXN, EC 2.3.1.12
   Acetyl-CoA + Dihydrolipoamide <=> CoA + S-Acetyldihydrolipoamide  (cytosol)
   Genes: mpn:MPN391

8. (S)-Lactate:NAD+ oxidoreductase, EC 1.1.1.27
   L-Lactate + NAD <=> NADH + Pyruvate + H+  (cytosol)
   Genes: mpn:MPN674

9. Glucose-6-Phosphate Isomerase, EC 5.1.3.15, 5.3.1.9
   D-glucose-6-phosphate <=> beta-D-Glucose 6-phosphate  (cytosol)
   Genes: mpm:MPNA2500

10. Glucose-6-Phosphate Isomerase, EC 5.3.1.9
   beta-D-Glucose 6-phosphate <=> D-fructose-6-phosphate  (cytosol)
   Genes: mpm:MPNA2500

11. ALCOHOL-DEHYDROG-RXN, EC 1.1.1.1, 1.1.1.71
   Ethanol + NAD <=> NADH + H+ + Acetaldehyde  (cytosol)
   Genes: phb:HYN04_09505

12. 3-PGK, EC 2.7.2.3
   ATP + 3-Phosphoglycerate <=> ADP + 1,3-Bisphospho-D-glycerate  (cytosol)
   Genes: mpm:MPNA4290

13. 3-phosphoglyceraldehyde dehydrogenase, EC 1.2.1.12, 1.2.1.59
   NAD + Phosphate + Glyceraldehyde3-phosphate <=> 1,3-Bisphospho-D-glycerate + NADH + H+  (cytosol)
   Genes: mpn:MPN430

14. Protein-N(pai)-phosphohistidine:sugar N(pai)-phosphotransferase, EC 2.7.1.69
   ALPHA-D-GLUCOSE + Protein N-pros-phosphohistidine <=> 6-O-phosphonato-alpha-D-glucopyranose + Protein histidine  (cytosol)
   Genes: mpm:MPNA2070

15. RXN-6182, EC 5.3.1.9
   6-O-phosphonato-alpha-D-glucopyranose <=> 6-O-phosphonato-beta-D-fructofuranose  (cytosol)
   Genes: mpm:MPNA2500

16. 6-phosphofructokinase, EC 2.7.1.11
   ATP + 6-O-phosphonato-beta-D-fructofuranose <=> 1,6-di-O-phosphonato-beta-D-fructofuranose + ADP + H+  (cytosol)
   Genes: mpn:MPN302

17. 1,6-Diphosphofructose aldolase, EC 4.1.2.13
   1,6-di-O-phosphonato-beta-D-fructofuranose <=> Glycerone-phosphate + Glyceraldehyde3-phosphate  (cytosol)
   Genes: mpm:MPNA0250

18. Triosephosphate Isomerase, EC 5.3.1.1
   Glyceraldehyde3-phosphate <=> Glycerone-phosphate  (cytosol)
   Genes: mpn:MPN629

19. alpha-D-Glucose 6-phosphate phosphohydrolase, EC 3.1.3.9
   H2O + 6-O-phosphonato-alpha-D-glucopyranose => Phosphate + ALPHA-D-GLUCOSE  (cytosol)

Subsystem: Glycolysis / Gluconeogenesis